Alternate Carbon Metabolism in an organism or community that the file does not name
Subsystem of 6D02 (sirno/niche_expansion_data), a genome-scale metabolic model of an organism or community that the file does not name. It holds 75 reactions and 51 genes.
The model file names no subsystems; reactions are grouped by the subsystem or pathway that their identifiers have in BiGG, VMH, KEGG or MetaCyc, so a group may be only a fragment of its pathway.

1. Arabinose-5-phosphate isomerase, EC 5.3.1.13
   D-Ribulose 5-phosphate <=> D-Arabinose 5-phosphate  (cytosol)
   Genes: SEED_fig_226_8_peg_712

2. N-acetylmuramate 6-phosphate hydrolase, EC 4.2.1.126
   N-acetylmuramate 6-phosphate + H2O => N-Acetyl-D-glucosamine 6-phosphate + D-Lactate  (cytosol)

3. N-acetylglucosamine-6-phosphate deacetylase, EC 3.5.1.25
   N-Acetyl-D-glucosamine 6-phosphate + H2O => Acetate + D-Glucosamine 6-phosphate  (cytosol)
   Genes: SEED_fig_226_8_peg_1162

4. Glucosamine-6-phosphate deaminase, EC 3.5.99.6
   D-Glucosamine 6-phosphate + H2O => D-Fructose 6-phosphate + Ammonium  (cytosol)
   Genes: SEED_fig_226_8_peg_1966 or SEED_fig_226_8_peg_766

5. Mannose-6-phosphate isomerase, EC 5.3.1.8
   D-Mannose 6-phosphate <=> D-Fructose 6-phosphate  (cytosol)
   Genes: SEED_fig_226_8_peg_2257

6. N-acetylmannosamine 6-phosphate epimerase, EC 5.1.3.9
   N-Acetyl-D-mannosamine 6-phosphate <=> N-Acetyl-D-glucosamine 6-phosphate  (cytosol)

7. N-Acetylneuraminate lyase, EC 4.1.3.3
   N-Acetylneuraminate => N-Acetyl-D-mannosamine + Pyruvate  (cytosol)

8. N-acetyl-D-mannosamine kinase, EC 2.7.1.60
   N-Acetyl-D-mannosamine + ATP => N-Acetyl-D-mannosamine 6-phosphate + ADP + H+  (cytosol)

9. Methylisocitrate lyase, EC 4.1.3.30
   Methylisocitrate <=> Pyruvate + Succinate  (cytosol)
   Genes: SEED_fig_226_8_peg_785

10. 3-oxoacid CoA-transferase (Succinyl-CoA: 3-methylbutanoate)
   Succinyl-CoA + 3-Methylbutanoic acid <=> Succinate + Isovaleryl-CoA  (cytosol)

11. 4-methyl-2-oxopentaoate dehydrogenase (ferredoxin)
   4-Methyl-2-oxopentanoate + CoA + Ferredoxin (oxidized form 4:2) <=> CO2 + H+ + Isovaleryl-CoA + Ferredoxin (reduced form 4:2)  (cytosol)

12. Alcohol dehydrogenase (glycerol), EC 1.1.1.72
   D-Glyceraldehyde + H+ + NADH <=> Glycerol + NAD+  (cytosol)
   Genes: SEED_fig_226_8_peg_1290

13. Aldehyde dehydrogenase (propanal, NADP)
   H2O + NADP+ + Propanal => 2 H+ + NADPH + Propionate (n-C3:0)  (cytosol)
   Genes: SEED_fig_226_8_peg_2065

14. Acetate-CoA ligase (ADP-forming), EC 6.2.1.13
   ATP + CoA + Propionate (n-C3:0) => ADP + Phosphate + Propanoyl-CoA  (cytosol)
   Genes: SEED_fig_226_8_peg_1701

15. 2-methylcitrate synthase, EC 2.3.3.5
   H2O + Oxaloacetate + Propanoyl-CoA => 2-Methylcitrate + CoA + H+  (cytosol)
   Genes: SEED_fig_226_8_peg_784

16. 2-methylcitrate dehydratase, EC 4.2.1.79
   2-Methylcitrate => Cis-2-Methylaconitate + H2O  (cytosol)

17. 2-methylisocitrate dehydratase, EC 4.2.1.99
   Cis-2-Methylaconitate + H2O <=> Methylisocitrate  (cytosol)
   Genes: SEED_fig_226_8_peg_1958 or SEED_fig_226_8_peg_783

18. Phosphate acetyltransferase, EC 2.3.1.8
   Phosphate + Propanoyl-CoA => CoA + Propanoyl phosphate  (cytosol)
   Genes: SEED_fig_226_8_peg_532

19. Propionate kinase, EC 2.7.2.15
   ADP + Propanoyl phosphate <=> ATP + Propionate (n-C3:0)  (cytosol)

20. Allantoate amidohydrolase, EC 3.5.3.9
   Allantoate + 2 H+ + 2 H2O => CO2 + 2 Ammonium + (-)-Ureidoglycolate  (cytosol)
   Genes: SEED_fig_226_8_peg_2693

21. L-fucose isomerase, EC 5.3.1.3
   D Arabinose <=> D-Ribulose  (cytosol)
   Genes: SEED_fig_226_8_peg_1532

22. 3,5-cyclic-nucleotide phosphodiesterase
   H2O + Cyclic diguanosine monophosphate => H+ + 5-Phosphoguanylyl(3->5)guanosine  (cytosol)
   Genes: SEED_fig_226_8_peg_1200 or SEED_fig_226_8_peg_1220 or SEED_fig_226_8_peg_1408 or SEED_fig_226_8_peg_1554 or SEED_fig_226_8_peg_2423 or SEED_fig_226_8_peg_2706 or SEED_fig_226_8_peg_3291 or SEED_fig_226_8_peg_409 or SEED_fig_226_8_peg_613 or SEED_fig_226_8_peg_888

23. Beta-fructofuranosidase, EC 3.2.1.26
   H2O + Sucrose 6-phosphate => D-Fructose + D-Glucose 6-phosphate  (cytosol)

24. Xylose isomerase, EC 5.3.1.5
   D-Glucose <=> D-Fructose  (cytosol)

25. Phosphoglucomutase, EC 5.4.2.5
   D-Glucose 1-phosphate <=> D-Glucose 6-phosphate  (cytosol)
   Genes: SEED_fig_226_8_peg_1289 or SEED_fig_226_8_peg_1653

26. Glycerol-2-phosphate phosphatase, EC 3.1.3.19
   Glycerol 2-phosphate + H2O => Glycerol + Phosphate  (cytosol)
   Genes: SEED_fig_226_8_peg_252

27. Glycerol-3-phosphate dehydrogenase (NADP), EC 1.1.1.94
   Glycerol 3-phosphate + NADP+ <=> Dihydroxyacetone phosphate + H+ + NADPH  (cytosol)
   Genes: SEED_fig_226_8_peg_3091

28. Alkaline phosphatase, EC 3.1.3.2
   Dihydroxyacetone phosphate + H2O => Dihydroxyacetone + Phosphate  (cytosol)
   Genes: SEED_fig_226_8_peg_1434

29. Tagatose-bisphosphate aldolase, EC 4.1.2.40
   D-Tagatose 1,6-biphosphate <=> Dihydroxyacetone phosphate + Glyceraldehyde 3-phosphate  (cytosol)
   Genes: SEED_fig_226_8_peg_765

30. Galactokinase, EC 2.7.1.6
   ATP + D-Galactose <=> ADP + Alpha-D-Galactose 1-phosphate + H+  (cytosol)

31. UDPglucose--hexose-1-phosphate uridylyltransferase, EC 2.7.7.12
   Alpha-D-Galactose 1-phosphate + UDPglucose <=> D-Glucose 1-phosphate + UDPgalactose  (cytosol)

32. Maltodextrin phosphorylase (maltopentaose), EC 2.4.1.1
   Maltopentaose + Phosphate <=> D-Glucose 1-phosphate + Maltotetraose  (cytosol)

33. Maltodextrin phosphorylase (maltohexaose), EC 2.4.1.1
   Maltohexaose + Phosphate <=> D-Glucose 1-phosphate + Maltopentaose  (cytosol)

34. Maltodextrin phosphorylase (maltoheptaose), EC 2.4.1.1
   Maltoheptaose + Phosphate <=> D-Glucose 1-phosphate + Maltohexaose  (cytosol)

35. Amylomaltase (maltotetraose), EC 2.4.1.25
   Maltose + Maltotetraose => D-Glucose + Maltopentaose  (cytosol)

36. Maltodextrin glucosidase (maltotetraose)
   H2O + Maltotetraose => D-Glucose + Maltotriose  (cytosol)

37. Maltodextrin glucosidase (maltotriose), EC 3.2.1.20
   H2O + Maltotriose => D-Glucose + Maltose  (cytosol)

38. UDPglucose 4-epimerase, EC 5.1.3.2
   UDPglucose <=> UDPgalactose  (cytosol)
   Genes: SEED_fig_226_8_peg_130 or SEED_fig_226_8_peg_1655

39. Galactitol-1-phosphate dehydrogenase, EC 1.1.1.251, 1.1.1.
   Galactitol 1-phosphate + NAD+ <=> H+ + NADH + D-Tagatose 6-phosphate  (cytosol)

40. Phosphofructokinase, EC 2.7.1.56
   ATP + D-Tagatose 6-phosphate => ADP + H+ + D-Tagatose 1,6-biphosphate  (cytosol)
   Genes: SEED_fig_226_8_peg_1035 or SEED_fig_226_8_peg_765

41. Hexokinase (D-mannose:ATP), EC 2.7.1.7
   ATP + D-Mannose => ADP + H+ + D-Mannose 6-phosphate  (cytosol)

42. Phosphomannomutase, EC 5.4.2.8
   D-Mannose 1-phosphate <=> D-Mannose 6-phosphate  (cytosol)
   Genes: SEED_fig_226_8_peg_1653 or SEED_fig_226_8_peg_1933 or SEED_fig_226_8_peg_2257

43. Hydroxypyruvate isomerase, EC 5.3.1.22
   Hydroxypyruvate <=> 2-Hydroxy-3-oxopropanoate  (cytosol)

44. Tartronate semialdehyde reductase, EC 1.1.1.60
   2-Hydroxy-3-oxopropanoate + H+ + NADH <=> (R)-Glycerate + NAD+  (cytosol)
   Genes: SEED_fig_226_8_peg_605

45. Hydroxypyruvate reductase (NADH), EC 1.1.1.81
   H+ + Hydroxypyruvate + NADH => (R)-Glycerate + NAD+  (cytosol)
   Genes: SEED_fig_226_8_peg_2996

46. Ketoinositol reductase
   Myo-Inositol + NADP+ <=> H+ + NADPH + 2-Inosose  (cytosol)
   Genes: SEED_fig_226_8_peg_973

47. Phenylacetate-CoA ligase, EC 6.2.1.30
   ATP + CoA + Phenylacetic acid => AMP + Phenylacetyl-CoA + Diphosphate  (cytosol)
   Genes: SEED_fig_226_8_peg_1939

48. Ring 1,2-phenylacetyl-CoA epoxidase (NADPH)
   H+ + NADPH + O2 + Phenylacetyl-CoA => H2O + NADP+ + Ring 1,2-epoxyphenylacetyl-CoA  (cytosol)

49. Ring 1,2-epoxyphenylacetyl-CoA isomerase (oxepin-CoA forming)
   Ring 1,2-epoxyphenylacetyl-CoA <=> 2-oxepin-2(3H)-ylideneacetyl-CoA  (cytosol)

50. Oxepin-CoA hydrolase/ 3-oxo-5,6-dehydrosuberyl-CoA semialdehyde dehydrogenase (NADP+)
   2-oxepin-2(3H)-ylideneacetyl-CoA + 2 H2O + NADP+ => 3-oxo-5,6-dehydrosuberyl-CoA + 2 H+ + NADPH  (cytosol)

51. 3-oxo-5,6-dehydrosuberyl-CoA thiolase, EC 2.3.1.223
   3-oxo-5,6-dehydrosuberyl-CoA + CoA => 2,3-dehydroadipyl-CoA + Acetyl-CoA  (cytosol)

52. 2,3-dehydroadipyl-CoA hydratase, EC 4.2.1.17
   2,3-dehydroadipyl-CoA + H2O <=> (3S)-3-Hydroxyadipyl-CoA  (cytosol)
   Genes: SEED_fig_226_8_peg_167 or SEED_fig_226_8_peg_1829 or SEED_fig_226_8_peg_2895

53. 3-hydroxyadipyl-CoA dehydrogenase (NAD+), EC 1.1.1.35
   (3S)-3-Hydroxyadipyl-CoA + NAD+ <=> H+ + NADH + 3-Oxoadipyl-CoA  (cytosol)

54. Acetyl-CoA:butyrate-CoA transferase, EC 2.8.3.8
   Acetyl-CoA + Butyrate (n-C4:0) => Acetate + Butanoyl-CoA  (cytosol)
   Genes: SEED_fig_226_8_peg_2209

55. Fatty acid oxidation (Butanoyl-CoA )
   Butanoyl-CoA + FAD + H2O + NAD+ => Acetoacetyl-CoA + FADH2 + H+ + NADH  (cytosol)
   Genes: SEED_fig_226_8_peg_2895 and SEED_fig_226_8_peg_422

56. Acetyl-CoA:hexanoate-CoA transferase, EC 2.8.3.8
   Acetyl-CoA + Hexanoate (n-C6:0) => Acetate + Hexanoyl-CoA (n-C6:0CoA)  (cytosol)
   Genes: SEED_fig_226_8_peg_2209

57. Phosphoglycolate phosphatase, EC 3.1.3.18
   2-Phosphoglycolate + H2O => Glycolate + Phosphate  (cytosol)
   Genes: SEED_fig_226_8_peg_3193 or SEED_fig_226_8_peg_902

58. Glycolate oxidase
   Glycolate + Menaquinone 8 => Glyoxylate + Menaquinol 8  (cytosol)
   Genes: SEED_fig_226_8_peg_75

59. Phosphopentomutase, EC 5.4.2, 5.4.2.2, 5.4.2.7
   Alpha-D-Ribose 1-phosphate <=> Alpha-D-Ribose 5-phosphate  (cytosol)
   Genes: SEED_fig_226_8_peg_1500

60. Phosphopentomutase 2 (deoxyribose), EC 5.4.2.7
   2-Deoxy-D-ribose 1-phosphate <=> 2-Deoxy-D-ribose 5-phosphate  (cytosol)
   Genes: SEED_fig_226_8_peg_1500

61. Deoxyribose-phosphate aldolase, EC 4.1.2.4
   2-Deoxy-D-ribose 5-phosphate => Acetaldehyde + Glyceraldehyde 3-phosphate  (cytosol)
   Genes: SEED_fig_226_8_peg_1502

62. Acetaldehyde:ferredoxin oxidoreductase
   Acetaldehyde + H2O + Ferredoxin (oxidized form 4:2) => Acetate + 3 H+ + Ferredoxin (reduced form 4:2)  (cytosol)

63. Aldehyde dehydrogenase (acetaldehyde, NAD), EC 1.2.1.5
   Acetaldehyde + H2O + NAD+ => Acetate + 2 H+ + NADH  (cytosol)
   Genes: SEED_fig_226_8_peg_2065

64. Aldehyde dehydrogenase (acetaldehyde, NADP), EC 1.2.1.5
   Acetaldehyde + H2O + NADP+ => Acetate + 2 H+ + NADPH  (cytosol)
   Genes: SEED_fig_226_8_peg_2065

65. Alpha,alpha-trehalase (periplasm), EC 3.2.1.28
   H2O + Trehalose => 2 D-Glucose  (periplasm)

66. UDP-N-acetyl-D-galactosamine pyrophosphohydrolase (periplasm), EC 3.6.1.45
   H2O + UDP-N-acetyl-D-galactosamine => N-Acetyl-D-galactosamine 1-phosphate + 2 H+ + UMP  (periplasm)
   Genes: SEED_fig_226_8_peg_2125

67. UDP-N-acetyl-D-glucosamine pyrophosphohydrolase (periplasm), EC 3.6.1.45
   H2O + UDP-N-acetyl-D-glucosamine => N-Acetyl-D-glucosamine 1-phosphate + 2 H+ + UMP  (periplasm)
   Genes: SEED_fig_226_8_peg_2125

68. UDPgalactose pyrophosphohydrolase, EC 3.6.1.45
   H2O + UDPgalactose => Alpha-D-Galactose 1-phosphate + 2 H+ + UMP  (periplasm)
   Genes: SEED_fig_226_8_peg_2125

69. UDPglucose pyrophosphohydrolase, EC 3.6.1.9
   H2O + UDPglucose => D-Glucose 1-phosphate + 2 H+ + UMP  (periplasm)
   Genes: SEED_fig_226_8_peg_2125

70. UDP-D-glucuronate pyrophosphohydrolase (periplasm)
   H2O + UDP-D-glucuronate => D-Glucuronate 1-phosphate + 2 H+ + UMP  (periplasm)
   Genes: SEED_fig_226_8_peg_2125

71. Xylose isomerase, EC 5.3.1.5
   D-Xylose <=> D-Xylulose  (cytosol)

72. Xylulokinase, EC 2.7.1.17
   ATP + D-Xylulose => ADP + H+ + D-Xylulose 5-phosphate  (cytosol)
   Genes: SEED_fig_226_8_peg_604

73. L-ribulose-phosphate 4-epimerase, EC 5.1.3.4
   L-Ribulose 5-phosphate <=> D-Xylulose 5-phosphate  (cytosol)

74. L-xylulokinase, EC 2.7.1.53
   ATP + L-Xylulose => ADP + H+ + L-Xylulose 5-phosphate  (cytosol)

75. L-xylulose 5-phosphate 3-epimerase, EC 5.1.3.22
   L-Xylulose 5-phosphate => L-Ribulose 5-phosphate  (cytosol)